# Exopolysaccharide biosynthesis - Burkholderia plantarii PG1
KEGG pathway bgp00543
Organism: Burkholderia plantarii PG1 (Prokaryotes > Bacteria > Betaproteobacteria > Burkholderia)
The steps and any description are KEGG's general ones. This genome's genes are matched to them by orthology.
Class: Metabolism > Glycan biosynthesis and metabolism

## Genes
- cysE (BGL_1c25440): serine acetyltransferase CysE [K00640; EC 2.3.1.30]
- BGL_2c00740: serine O-acetyltransferase [K00640; EC 2.3.1.30]
